Alanine, aspartate and glutamate metabolism in Helicobacter pylori (strain SJM180)
Subsystem of Path2Models BMID000000141166, a genome-scale metabolic model of Helicobacter pylori (strain SJM180). It holds 24 reactions and 27 genes.
The model assigns no subsystems; reactions are grouped by the KEGG pathway of their KEGG reaction, so a group may be only a fragment of its pathway. Arrows are two-way because the pipeline did not curate directions.

reaction | equation | compartment | EC | gene rule | PMID
N6-(1,2-dicarboxyethyl)AMP AMP-lyase (fumarate-forming) | AMP + fumarate(2-) <-> N(6)-(1,2-dicarboxylatoethyl)-AMP(4-) | intracellular | 4.3.2.2 | HPSJM_05500 or MetaCyc_GH29_1083_MONOMER | -
IMP:L-aspartate ligase (GDP-forming) | H(+) + IMP(2-) + L-aspartate(1-) + GTP <-> 2 H(+) + GDP(2-) + N(6)-(1,2-dicarboxylatoethyl)-AMP(4-) + phosphate | intracellular | 6.3.4.4 | HPSJM_01400 or MetaCyc_GH29_273_MONOMER | -
hydrogen-carbonate:L-glutamine amido-ligase (ADP-forming, carbamate-phosphorylating) | H2O + 2 ATP + L-glutamine zwitterion + bicarbonate <-> 2 H(+) + carbamoyl phosphate(2-) + 2 ADP + L-glutamate + phosphate | intracellular | 6.3.5.5 | HPSJM_04680 or HPSJM_06175 or MetaCyc_GH29_923_MONOMER or MetaCyc_GH29_1225_MONOMER | -
carbamoyl-phosphate:L-aspartate carbamoyltransferase | H(+) + N-carbamoyl-L-aspartate(2-) + phosphate <-> carbamoyl phosphate(2-) + L-aspartate(1-) | intracellular | 2.1.3.2 | HPSJM_01925 or MetaCyc_GH29_379_MONOMER | -
L-Asparagine amidohydrolase | NH4(+) + L-aspartate(1-) <-> L-asparagine zwitterion + H2O | intracellular | 3.5.1.1, 3.5.1.38, 3.5.5.4 | HPSJM_03650 or MetaCyc_GH29_722_MONOMER | -
L-aspartate:ammonia ligase (AMP-forming) | H(+) + diphosphate(3-) + AMP + L-asparagine zwitterion <-> NH4(+) + ATP + L-aspartate(1-) | intracellular | 6.3.1.1, 6.3.5.4 | HPSJM_03650 | -
L-Aspartate:2-oxoglutarate aminotransferase | oxaloacetate + L-glutamate <-> 2-oxoglutarate + L-aspartate(1-) | intracellular | 2.6.1.1 | HPSJM_03415 or MetaCyc_GH29_675_MONOMER | -
L-Glutamate:NADP+ oxidoreductase (deaminating) | H2O + NADP(+) + L-glutamate <-> H(+) + NH4(+) + 2-oxoglutarate + NADPH | intracellular | 1.4.1.13, 1.4.1.2, 1.4.1.3, 1.4.1.4 | HPSJM_05290 or HPSJM_03415 or MetaCyc_GH29_1043_MONOMER | -
L-glutamate:NAD+ oxidoreductase (deaminating) | H2O + NAD(+) + L-glutamate <-> H(+) + NADH(2-) + NH4(+) + 2-oxoglutarate | intracellular | 1.4.1.2, 1.4.1.3, 1.4.1.4 | HPSJM_05290 or HPSJM_03415 | -
L-glutamate:NAD+ oxidoreductase (transaminating) | H(+) + NADH(2-) + 2-oxoglutarate + L-glutamine zwitterion <-> NAD(+) + 2 L-glutamate | intracellular | 1.4.1.14 | HPSJM_03415 or HPSJM_05290 | -
L-Glutamate:ammonia ligase (ADP-forming) | H(+) + L-glutamine zwitterion + ADP + phosphate <-> NH4(+) + ATP + L-glutamate | intracellular | 6.3.1.2 | HPSJM_02695 or MetaCyc_GH29_535_MONOMER | -
(S)-1-pyrroline-5-carboxylate:NAD+ oxidoreductase | 2 H2O + (S)-1-pyrroline-5-carboxylate + NAD(+) <-> H(+) + NADH(2-) + L-glutamate | intracellular | 1.5.1.-, 1.5.1.12 | HPSJM_00305 | -
(S)-1-pyrroline-5-carboxylate:NADP+ oxidoreductase | 2 H2O + (S)-1-pyrroline-5-carboxylate + NADP(+) <-> H(+) + NADPH + L-glutamate | intracellular | 1.5.1.12 | HPSJM_00305 or MetaCyc_GH29_64_MONOMER | -
L-glutamine:D-fructose-6-phosphate isomerase (deaminating) | L-glutamine zwitterion + beta-D-fructofuranose 6-phosphate(2-) <-> 2-ammonio-2-deoxy-D-glucopyranose 6-phosphate(1-) + L-glutamate | intracellular | 2.6.1.16 | HPSJM_07815 or HPSJM_06295 or MetaCyc_GH29_1547_MONOMER | -
L-Glutamine amidohydrolase | H2O + L-glutamine zwitterion <-> NH4(+) + L-glutamate | intracellular | 1.4.1.13, 1.4.7.1, 3.5.1.2, 3.5.1.38, 4.3.3.6, 6.3.5.4, 6.3.5.5 | HPSJM_02695 or MetaCyc_GH29_923_MONOMER or MetaCyc_GH29_1225_MONOMER | -
L-aspartate:L-glutamine amido-ligase (AMP-forming) | H2O + ATP + L-glutamine zwitterion + L-aspartate(1-) <-> H(+) + diphosphate(3-) + AMP + L-asparagine zwitterion + L-glutamate | intracellular | 6.3.5.4 | HPSJM_03650 | -
L-Glutamate:NADP+ oxidoreductase (transaminating) | H(+) + 2-oxoglutarate + L-glutamine zwitterion + NADPH <-> NADP(+) + 2 L-glutamate | intracellular | 1.4.1.13 | HPSJM_03415 or HPSJM_05290 | -
L-Alanine:2-oxoglutarate aminotransferase | pyruvate + L-glutamate <-> 2-oxoglutarate + L-alanine zwitterion | intracellular | 2.6.1.2 | HPSJM_07865 or HPSJM_03415 | -
L-Alanine:NAD+ oxidoreductase (deaminating) | H2O + L-alanine zwitterion + NAD(+) <-> H(+) + NADH(2-) + NH4(+) + pyruvate | intracellular | 1.4.1.1 | HPSJM_07865 or MetaCyc_GH29_1555_MONOMER | -
L-Aspartate ammonia-lyase | NH4(+) + fumarate(2-) <-> L-aspartate(1-) | intracellular | 3.5.1.38, 4.3.1.1 | HPSJM_03305 or MetaCyc_GH29_653_MONOMER | -
L-alanine:oxaloacetate aminotransferase | pyruvate + L-aspartate(1-) <-> L-alanine zwitterion + oxaloacetate | intracellular | 2.6.1.12 | HPSJM_07865 | -
L-Alanine:glyoxylate aminotransferase | pyruvate + glycine <-> L-alanine zwitterion + glyoxylate | intracellular | 2.6.1.44 | HPSJM_07865 | -
L-Citrulline:L-aspartate ligase (AMP-forming) | H(+) + diphosphate(3-) + AMP + (N(omega)-L-arginino)succinate(1-) <-> L-citrulline zwitterion + ATP + L-aspartate(1-) | intracellular | 6.3.4.5 | - | -
2-(Nomega-L-arginino)succinate arginine-lyase (fumarate-forming) | L-argininium(1+) + fumarate(2-) <-> (N(omega)-L-arginino)succinate(1-) | intracellular | 4.3.2.1 | - | -